AzL2_transposed_filled_constrained (YahyaFarooqi/AntiGEM): Cofactor and Prosthetic Group Biosynthesis
Organism: Bacillus subtilis subsp. subtilis str. 168
24 reactions and 24 genes.
The model file names no subsystems; reactions are grouped by the subsystem or pathway that their identifiers have in BiGG, VMH, KEGG or MetaCyc, so a group may be only a fragment of its pathway.

1. 4-amino-4-deoxychorismate synthase, EC 2.6.1.85
   Chorismate + L-Glutamine -> 4-amino-4-deoxychorismate + L-Glutamate  (cytosol)
   Genes: pabB and pabA

2. 4-aminobenzoate synthase, EC 4.1.3.38
   4-amino-4-deoxychorismate -> 4-Aminobenzoate + H+ + Pyruvate  (cytosol)
   Genes: pabC

3. 1-deoxy-D-xylulose 5-phosphate synthase, EC 2.2.1.7
   Glyceraldehyde 3-phosphate + H+ + Pyruvate -> CO2 + 1-deoxy-D-xylulose 5-phosphate  (cytosol)
   Genes: dxs

4. 1-deoxy-D-xylulose reductoisomerase, EC 1.1.1.267
   1-deoxy-D-xylulose 5-phosphate + H+ + Nicotinamide adenine dinucleotide phosphate - reduced -> 2-C-methyl-D-erythritol 4-phosphate + Nicotinamide adenine dinucleotide phosphate  (cytosol)
   Genes: dxr

5. 2-C-methyl-D-erythritol 4-phosphate cytidylyltransferase, EC 2.7.7.60
   2-C-methyl-D-erythritol 4-phosphate + CTP + H+ -> 4-(cytidine 5'-diphospho)-2-C-methyl-D-erythritol + Diphosphate  (cytosol)
   Genes: ispD

6. 4-(cytidine 5'-diphospho)-2-C-methyl-D-erythritol kinase, EC 2.7.1.148
   4-(cytidine 5'-diphospho)-2-C-methyl-D-erythritol + ATP -> 2-phospho-4-(cytidine 5'-diphospho)-2-C-methyl-D-erythritol + ADP + H+  (cytosol)
   Genes: ispE

7. 2-C-methyl-D-erythritol 2,4-cyclodiphosphate synthase, EC 4.6.1.12
   2-phospho-4-(cytidine 5'-diphospho)-2-C-methyl-D-erythritol -> 2-C-methyl-D-erythritol 2,4-cyclodiphosphate + CMP  (cytosol)
   Genes: ispF

8. 2C-methyl-D-erythritol 2,4 cyclodiphosphate dehydratase
   2-C-methyl-D-erythritol 2,4-cyclodiphosphate + Nicotinamide adenine dinucleotide - reduced -> 1-hydroxy-2-methyl-2-(E)-butenyl 4-diphosphate + H2O + Nicotinamide adenine dinucleotide  (cytosol)
   Genes: ispG

9. 1-hydroxy-2-methyl-2-(E)-butenyl 4-diphosphate reductase (dmpp), EC 1.17.1.2
   1-hydroxy-2-methyl-2-(E)-butenyl 4-diphosphate + H+ + Nicotinamide adenine dinucleotide - reduced -> Dimethylallyl diphosphate + H2O + Nicotinamide adenine dinucleotide  (cytosol)
   Genes: ispH

10. Dimethylallyltranstransferase, EC 2.5.1.1
   Dimethylallyl diphosphate + Isopentenyl diphosphate -> Geranyl diphosphate + Diphosphate  (cytosol)
   Genes: ispA

11. Geranyltranstransferase, EC 2.5.1.10
   Geranyl diphosphate + Isopentenyl diphosphate -> Farnesyl diphosphate + Diphosphate  (cytosol)
   Genes: ispA

12. 1-hydroxy-2-methyl-2-(E)-butenyl 4-diphosphate reductase (ipdp), EC 1.17.1.2
   1-hydroxy-2-methyl-2-(E)-butenyl 4-diphosphate + H+ + Nicotinamide adenine dinucleotide - reduced -> H2O + Isopentenyl diphosphate + Nicotinamide adenine dinucleotide  (cytosol)
   Genes: ispH

13. Dihydrofolate synthase, EC 6.3.2.12, 6.3.2.17
   ATP + Dihydropteroate + L-Glutamate -> ADP + 7,8-Dihydrofolate + H+ + Phosphate  (cytosol)
   Genes: folC

14. Dihydrofolate reductase, EC 1.5.1.3
   7,8-Dihydrofolate + H+ + Nicotinamide adenine dinucleotide phosphate - reduced -> Nicotinamide adenine dinucleotide phosphate + 5,6,7,8-Tetrahydrofolate  (cytosol)
   Genes: dfrA

15. L-aspartate oxidase, EC 1.4.3.16
   L-Aspartate + O2 -> Hydrogen peroxide + H+ + Iminoaspartate  (cytosol)
   Genes: nadB

16. Quinolinate synthase, EC 2.5.1.72
   Dihydroxyacetone phosphate + Iminoaspartate -> 2 H2O + Phosphate + Quinolinate  (cytosol)
   Genes: nadA

17. Nicotinate-nucleotide diphosphorylase (carboxylating), EC 2.4.2.19
   2 H+ + 5-Phospho-alpha-D-ribose 1-diphosphate + Quinolinate -> CO2 + Nicotinate D-ribonucleotide + Diphosphate  (cytosol)
   Genes: nadC

18. GTP cyclohydrolase I, EC 3.5.4.16
   GTP + H2O -> 2-Amino-4-hydroxy-6-(erythro-1,2,3-trihydroxypropyl)dihydropteridine triphosphate + Formate + H+  (cytosol)
   Genes: folEA

19. NAD kinase, EC 2.7.1.23
   ATP + Nicotinamide adenine dinucleotide -> ADP + H+ + Nicotinamide adenine dinucleotide phosphate  (cytosol)
   Genes: ppnKA

20. NAD synthase (nh3), EC 6.3.5.1, 6.3.1.5
   ATP + Deamino-NAD+ + Ammonium -> AMP + H+ + Nicotinamide adenine dinucleotide + Diphosphate  (cytosol)
   Genes: nadE

21. O-succinylbenzoate-CoA synthase, EC 4.2.1.113
   2-Succinyl-6-hydroxy-2,4-cyclohexadiene-1-carboxylate -> H2O + O-Succinylbenzoate  (cytosol)
   Genes: menC

22. O-succinylbenzoate-CoA ligase, EC 6.2.1.26
   ATP + Coenzyme A + O-Succinylbenzoate -> AMP + Diphosphate + O-Succinylbenzoyl-CoA  (cytosol)
   Genes: menE

23. Naphthoate synthase, EC 4.1.3.36
   O-Succinylbenzoyl-CoA -> Coenzyme A + 1,4-Dihydroxy-2-naphthoate  (cytosol)
   Genes: menB

24. Isochorismate synthase, EC 5.4.4.2
   Chorismate -> Isochorismate  (cytosol)
   Genes: menF or dhbC

Genes: pabC, pabB, pabA, nadB, ispE, dfrA, folC, ispA, ispH, folEA, dxr, dxs, ispF, ppnKA, nadE, ispG, ispD, nadC, menB, nadA, menE, menC, menF, dhbC